Heavy Metal Tolerance in an organism or community that the file does not name
Subsystem of SRR9219993.asm1 (Gibbons-Lab/2021_microbiome_course_data), a genome-scale metabolic model of an organism or community that the file does not name. It holds 6 reactions and 3 genes.
The model file names no subsystems; reactions are grouped by the subsystem or pathway that their identifiers have in BiGG, VMH, KEGG or MetaCyc, so a group may be only a fragment of its pathway.

- Arsenite [cytosol] + H+ [periplasm] → Arsenite [periplasm] + H+ [cytosol]. Arsenite transporter via proton antiport  periplasm, encoded by k141_432_14.
- Cadmium [cytosol] + H+ [periplasm] → Cadmium [extracellular space] + H+ [cytosol]. Cadmium  Cd2  transport out via proton antiport  cytosolexternal, encoded by k141_1315_16.
- Cadmium [periplasm] + H+ [periplasm] → Cadmium [extracellular space] + H+ [cytosol]. Cadmium  Cd2  transport out via proton antiport  periplasmexternal, encoded by k141_1315_16.
- Copper [cytosol] + H+ [periplasm] + Potassium [periplasm] → Copper [periplasm] + H+ [cytosol] + Potassium [cytosol]. Copper  Cu2  transport out via proton antiport  periplasm, encoded by k141_654_17.
- H+ [periplasm] + Zinc [cytosol] → H+ [cytosol] + Zinc [extracellular space]. Zinc  Zn2  transport out via proton antiport  cytosolexternal, encoded by k141_1315_16.
- H+ [periplasm] + Zinc [periplasm] → H+ [cytosol] + Zinc [extracellular space]. Zinc  Zn2  transport out via proton antiport  periplasmexternal, encoded by k141_1315_16.